Metabolic pathways - Marinibacterium anthonyi (part 1 of 9)
KEGG pathway manh01100
Organism: Marinibacterium anthonyi (Prokaryotes > Bacteria > Alphaproteobacteria > Marinibacterium)
Derived from the reference map by orthology, which does not show that the pathway is active here.
Class: Pathway map

## Fatty acid biosynthesis, elongation (module M00083, complete in this genome)
1) Acetyl-[acyl-carrier protein] + Malonyl-[acyl-carrier protein] <=> Acetoacetyl-[acp]. Acetyl-[acyl-carrier protein] + Malonyl-[acyl-carrier protein] <=> Acetoacetyl-[acp] + CO2 + Acyl-carrier protein (R04355, EC 2.3.1.179, 2.3.1.41). Catalysed by 3-oxoacyl-[acyl-carrier-protein] synthase I: fabB (LA6_000799); 3-oxoacyl-[acyl-carrier-protein] synthase II: fabF_1 (LA6_001972).
2) Acetoacetyl-[acp] <=> (3R)-3-Hydroxybutanoyl-[acyl-carrier protein]. (3R)-3-Hydroxybutanoyl-[acyl-carrier protein] + NADP+ <=> Acetoacetyl-[acp] + NADPH + H+ (R04533, EC 1.1.1.100). Catalysed by 3-oxoacyl-[acyl-carrier protein] reductase: ped_1 (LA6_000120), fabG_6 (LA6_001308), fabG_7 (LA6_001467), fabG_8 (LA6_001662), fabG_9 (LA6_001685), tsaC1_1 (LA6_001812), fabG_10 (LA6_001858), fabG_11 (LA6_001968), fabG_17 (LA6_003097), fabG_18 (LA6_003104), fabG_20 (LA6_003524), tsaC1_2 (LA6_005245), ycdF_2 (LA6_005735), fabG_25 (LA6_005766).
3) (3R)-3-Hydroxybutanoyl-[acyl-carrier protein] <=> But-2-enoyl-[acyl-carrier protein]. (3R)-3-Hydroxybutanoyl-[acyl-carrier protein] <=> But-2-enoyl-[acyl-carrier protein] + H2O (R04428, EC 4.2.1.59). Catalysed by 3-hydroxyacyl-[acyl-carrier protein] dehydratase / trans-2-decenoyl-[acyl-carrier protein] isomerase: fabA (LA6_000800); 3-hydroxyacyl-[acyl-carrier-protein] dehydratase: fabZ (LA6_002833).
4) But-2-enoyl-[acyl-carrier protein] <=> Butyryl-[acp]. Butyryl-[acp] + NAD+ <=> But-2-enoyl-[acyl-carrier protein] + NADH + H+ (R04429, EC 1.3.1.9). Catalysed by enoyl-[acyl-carrier protein] reductase I: fabI_1 (LA6_000798), fabI_2 (LA6_002070), fabI_3 (LA6_004282); enoyl-[acyl-carrier protein] reductase II: LA6_005327. Alternatively: Butyryl-[acp] + NADP+ <=> But-2-enoyl-[acyl-carrier protein] + NADPH + H+ (R04430, EC 1.3.1.10). Catalysed by enoyl-[acyl-carrier protein] reductase I: fabI_1, fabI_2, fabI_3.
5) Butyryl-[acp] + Malonyl-[acyl-carrier protein] <=> 3-Oxohexanoyl-[acp]. Butyryl-[acp] + Malonyl-[acyl-carrier protein] <=> 3-Oxohexanoyl-[acp] + CO2 + Acyl-carrier protein (R04952, EC 2.3.1.179, 2.3.1.41). Catalysed by 3-oxoacyl-[acyl-carrier-protein] synthase I: fabB; 3-oxoacyl-[acyl-carrier-protein] synthase II: fabF_1.
6) 3-Oxohexanoyl-[acp] <=> (3R)-3-Hydroxyhexanoyl-[acyl-carrier protein]. (3R)-3-Hydroxyhexanoyl-[acyl-carrier protein] + NADP+ <=> 3-Oxohexanoyl-[acp] + NADPH + H+ (R04953, EC 1.1.1.100). Catalysed by 3-oxoacyl-[acyl-carrier protein] reductase: ped_1, fabG_6, fabG_7, fabG_8, fabG_9, tsaC1_1, fabG_10, fabG_11, fabG_17, fabG_18, fabG_20, tsaC1_2, ycdF_2, fabG_25.
7) (3R)-3-Hydroxyhexanoyl-[acyl-carrier protein] <=> trans-Hex-2-enoyl-[acp]. (3R)-3-Hydroxyhexanoyl-[acyl-carrier protein] <=> trans-Hex-2-enoyl-[acp] + H2O (R04954, EC 4.2.1.59). Catalysed by 3-hydroxyacyl-[acyl-carrier protein] dehydratase / trans-2-decenoyl-[acyl-carrier protein] isomerase: fabA; 3-hydroxyacyl-[acyl-carrier-protein] dehydratase: fabZ.
8) trans-Hex-2-enoyl-[acp] <=> Hexanoyl-[acp]. Hexanoyl-[acp] + NAD+ <=> trans-Hex-2-enoyl-[acp] + NADH + H+ (R04955, EC 1.3.1.9). Catalysed by enoyl-[acyl-carrier protein] reductase I: fabI_1, fabI_2, fabI_3; enoyl-[acyl-carrier protein] reductase II: LA6_005327. Alternatively: Hexanoyl-[acp] + NADP+ <=> trans-Hex-2-enoyl-[acp] + NADPH + H+ (R04956, EC 1.3.1.10). Catalysed by enoyl-[acyl-carrier protein] reductase I: fabI_1, fabI_2, fabI_3.
9) Hexanoyl-[acp] + Malonyl-[acyl-carrier protein] <=> 3-Oxooctanoyl-[acp]. Hexanoyl-[acp] + Malonyl-[acyl-carrier protein] <=> 3-Oxooctanoyl-[acp] + CO2 + Acyl-carrier protein (R04957, EC 2.3.1.179, 2.3.1.41). Catalysed by 3-oxoacyl-[acyl-carrier-protein] synthase I: fabB; 3-oxoacyl-[acyl-carrier-protein] synthase II: fabF_1.
10) 3-Oxooctanoyl-[acp] <=> (3R)-3-Hydroxyoctanoyl-[acyl-carrier protein]. (3R)-3-Hydroxyoctanoyl-[acyl-carrier protein] + NADP+ <=> 3-Oxooctanoyl-[acp] + NADPH + H+ (R04536, EC 1.1.1.100). Catalysed by 3-oxoacyl-[acyl-carrier protein] reductase: ped_1, fabG_6, fabG_7, fabG_8, fabG_9, tsaC1_1, fabG_10, fabG_11, fabG_17, fabG_18, fabG_20, tsaC1_2, ycdF_2, fabG_25.
11) (3R)-3-Hydroxyoctanoyl-[acyl-carrier protein] <=> trans-Oct-2-enoyl-[acp]. (3R)-3-Hydroxyoctanoyl-[acyl-carrier protein] <=> trans-Oct-2-enoyl-[acp] + H2O (R04537, EC 4.2.1.59). Catalysed by 3-hydroxyacyl-[acyl-carrier protein] dehydratase / trans-2-decenoyl-[acyl-carrier protein] isomerase: fabA; 3-hydroxyacyl-[acyl-carrier-protein] dehydratase: fabZ.
12) trans-Oct-2-enoyl-[acp] <=> Octanoyl-[acp]. Octanoyl-[acp] + NAD+ <=> trans-Oct-2-enoyl-[acp] + NADH + H+ (R04958, EC 1.3.1.9). Catalysed by enoyl-[acyl-carrier protein] reductase I: fabI_1, fabI_2, fabI_3; enoyl-[acyl-carrier protein] reductase II: LA6_005327. Alternatively: Octanoyl-[acp] + NADP+ <=> trans-Oct-2-enoyl-[acp] + NADPH + H+ (R04959, EC 1.3.1.10). Catalysed by enoyl-[acyl-carrier protein] reductase I: fabI_1, fabI_2, fabI_3.
13) Octanoyl-[acp] + Malonyl-[acyl-carrier protein] <=> 3-Oxodecanoyl-[acp]. Octanoyl-[acp] + Malonyl-[acyl-carrier protein] <=> 3-Oxodecanoyl-[acp] + CO2 + Acyl-carrier protein (R04960, EC 2.3.1.179, 2.3.1.41). Catalysed by 3-oxoacyl-[acyl-carrier-protein] synthase I: fabB; 3-oxoacyl-[acyl-carrier-protein] synthase II: fabF_1.
14) 3-Oxodecanoyl-[acp] <=> (3R)-3-Hydroxydecanoyl-[acyl-carrier protein]. (3R)-3-Hydroxydecanoyl-[acyl-carrier protein] + NADP+ <=> 3-Oxodecanoyl-[acp] + NADPH (R04534, EC 1.1.1.100). Catalysed by 3-oxoacyl-[acyl-carrier protein] reductase: ped_1, fabG_6, fabG_7, fabG_8, fabG_9, tsaC1_1, fabG_10, fabG_11, fabG_17, fabG_18, fabG_20, tsaC1_2, ycdF_2, fabG_25.
15) (3R)-3-Hydroxydecanoyl-[acyl-carrier protein] <=> trans-Dec-2-enoyl-[acp]. (3R)-3-Hydroxydecanoyl-[acyl-carrier protein] <=> trans-Dec-2-enoyl-[acp] + H2O (R04535, EC 4.2.1.59). Catalysed by 3-hydroxyacyl-[acyl-carrier protein] dehydratase / trans-2-decenoyl-[acyl-carrier protein] isomerase: fabA; 3-hydroxyacyl-[acyl-carrier-protein] dehydratase: fabZ.
16) trans-Dec-2-enoyl-[acp] <=> Decanoyl-[acp]. Decanoyl-[acp] + NAD+ <=> trans-Dec-2-enoyl-[acp] + NADH + H+ (R04961, EC 1.3.1.9). Catalysed by enoyl-[acyl-carrier protein] reductase I: fabI_1, fabI_2, fabI_3; enoyl-[acyl-carrier protein] reductase II: LA6_005327. Alternatively: Decanoyl-[acp] + NADP+ <=> trans-Dec-2-enoyl-[acp] + NADPH + H+ (R04962, EC 1.3.1.10). Catalysed by enoyl-[acyl-carrier protein] reductase I: fabI_1, fabI_2, fabI_3.
17) Decanoyl-[acp] + Malonyl-[acyl-carrier protein] <=> 3-Oxododecanoyl-[acp]. Decanoyl-[acp] + Malonyl-[acyl-carrier protein] <=> 3-Oxododecanoyl-[acp] + CO2 + Acyl-carrier protein (R04963, EC 2.3.1.179, 2.3.1.41). Catalysed by 3-oxoacyl-[acyl-carrier-protein] synthase I: fabB; 3-oxoacyl-[acyl-carrier-protein] synthase II: fabF_1.
18) 3-Oxododecanoyl-[acp] <=> (3R)-3-Hydroxydodecanoyl-[acyl-carrier protein]. (3R)-3-Hydroxydodecanoyl-[acyl-carrier protein] + NADP+ <=> 3-Oxododecanoyl-[acp] + NADPH + H+ (R04964, EC 1.1.1.100). Catalysed by 3-oxoacyl-[acyl-carrier protein] reductase: ped_1, fabG_6, fabG_7, fabG_8, fabG_9, tsaC1_1, fabG_10, fabG_11, fabG_17, fabG_18, fabG_20, tsaC1_2, ycdF_2, fabG_25.
19) (3R)-3-Hydroxydodecanoyl-[acyl-carrier protein] <=> trans-Dodec-2-enoyl-[acp]. (3R)-3-Hydroxydodecanoyl-[acyl-carrier protein] <=> trans-Dodec-2-enoyl-[acp] + H2O (R04965, EC 4.2.1.59). Catalysed by 3-hydroxyacyl-[acyl-carrier protein] dehydratase / trans-2-decenoyl-[acyl-carrier protein] isomerase: fabA; 3-hydroxyacyl-[acyl-carrier-protein] dehydratase: fabZ.
20) trans-Dodec-2-enoyl-[acp] <=> Dodecanoyl-[acyl-carrier protein]. Dodecanoyl-[acyl-carrier protein] + NAD+ <=> trans-Dodec-2-enoyl-[acp] + NADH + H+ (R04724, EC 1.3.1.9). Catalysed by enoyl-[acyl-carrier protein] reductase I: fabI_1, fabI_2, fabI_3; enoyl-[acyl-carrier protein] reductase II: LA6_005327. Alternatively: Dodecanoyl-[acyl-carrier protein] + NADP+ <=> trans-Dodec-2-enoyl-[acp] + NADPH + H+ (R04725, EC 1.3.1.10). Catalysed by enoyl-[acyl-carrier protein] reductase I: fabI_1, fabI_2, fabI_3.
21) Dodecanoyl-[acyl-carrier protein] + Malonyl-[acyl-carrier protein] <=> 3-Oxotetradecanoyl-[acp]. Dodecanoyl-[acyl-carrier protein] + Malonyl-[acyl-carrier protein] <=> 3-Oxotetradecanoyl-[acp] + CO2 + Acyl-carrier protein (R04726, EC 2.3.1.179, 2.3.1.41). Catalysed by 3-oxoacyl-[acyl-carrier-protein] synthase I: fabB; 3-oxoacyl-[acyl-carrier-protein] synthase II: fabF_1.
22) 3-Oxotetradecanoyl-[acp] <=> (3R)-3-Hydroxytetradecanoyl-[acyl-carrier protein]. (3R)-3-Hydroxytetradecanoyl-[acyl-carrier protein] + NADP+ <=> 3-Oxotetradecanoyl-[acp] + NADPH + H+ (R04566, EC 1.1.1.100). Catalysed by 3-oxoacyl-[acyl-carrier protein] reductase: ped_1, fabG_6, fabG_7, fabG_8, fabG_9, tsaC1_1, fabG_10, fabG_11, fabG_17, fabG_18, fabG_20, tsaC1_2, ycdF_2, fabG_25.
23) (3R)-3-Hydroxytetradecanoyl-[acyl-carrier protein] <=> trans-Tetradec-2-enoyl-[acp]. (3R)-3-Hydroxytetradecanoyl-[acyl-carrier protein] <=> trans-Tetradec-2-enoyl-[acp] + H2O (R04568, EC 4.2.1.59). Catalysed by 3-hydroxyacyl-[acyl-carrier protein] dehydratase / trans-2-decenoyl-[acyl-carrier protein] isomerase: fabA; 3-hydroxyacyl-[acyl-carrier-protein] dehydratase: fabZ.
24) trans-Tetradec-2-enoyl-[acp] <=> Tetradecanoyl-[acp]. Tetradecanoyl-[acp] + NAD+ <=> trans-Tetradec-2-enoyl-[acp] + NADH + H+ (R04966, EC 1.3.1.9). Catalysed by enoyl-[acyl-carrier protein] reductase I: fabI_1, fabI_2, fabI_3; enoyl-[acyl-carrier protein] reductase II: LA6_005327. Alternatively: Tetradecanoyl-[acp] + NADP+ <=> trans-Tetradec-2-enoyl-[acp] + NADPH + H+ (R04967, EC 1.3.1.10). Catalysed by enoyl-[acyl-carrier protein] reductase I: fabI_1, fabI_2, fabI_3.
25) Tetradecanoyl-[acp] + Malonyl-[acyl-carrier protein] <=> 3-Oxohexadecanoyl-[acp]. Tetradecanoyl-[acp] + Malonyl-[acyl-carrier protein] <=> 3-Oxohexadecanoyl-[acp] + CO2 + Acyl-carrier protein (R04968, EC 2.3.1.179, 2.3.1.41). Catalysed by 3-oxoacyl-[acyl-carrier-protein] synthase I: fabB; 3-oxoacyl-[acyl-carrier-protein] synthase II: fabF_1.
26) 3-Oxohexadecanoyl-[acp] <=> (3R)-3-Hydroxypalmitoyl-[acyl-carrier protein]. (3R)-3-Hydroxypalmitoyl-[acyl-carrier protein] + NADP+ <=> 3-Oxohexadecanoyl-[acp] + NADPH + H+ (R04543, EC 1.1.1.100). Catalysed by 3-oxoacyl-[acyl-carrier protein] reductase: ped_1, fabG_6, fabG_7, fabG_8, fabG_9, tsaC1_1, fabG_10, fabG_11, fabG_17, fabG_18, fabG_20, tsaC1_2, ycdF_2, fabG_25.
27) (3R)-3-Hydroxypalmitoyl-[acyl-carrier protein] <=> trans-Hexadec-2-enoyl-[acp]. (3R)-3-Hydroxypalmitoyl-[acyl-carrier protein] <=> trans-Hexadec-2-enoyl-[acp] + H2O (R04544, EC 4.2.1.59). Catalysed by 3-hydroxyacyl-[acyl-carrier protein] dehydratase / trans-2-decenoyl-[acyl-carrier protein] isomerase: fabA; 3-hydroxyacyl-[acyl-carrier-protein] dehydratase: fabZ.
28) trans-Hexadec-2-enoyl-[acp] <=> Hexadecanoyl-[acp]. Hexadecanoyl-[acp] + NAD+ <=> trans-Hexadec-2-enoyl-[acp] + NADH + H+ (R04969, EC 1.3.1.9). Catalysed by enoyl-[acyl-carrier protein] reductase I: fabI_1, fabI_2, fabI_3; enoyl-[acyl-carrier protein] reductase II: LA6_005327. Alternatively: Hexadecanoyl-[acp] + NADP+ <=> trans-Hexadec-2-enoyl-[acp] + NADPH + H+ (R04970, EC 1.3.1.10). Catalysed by enoyl-[acyl-carrier protein] reductase I: fabI_1, fabI_2, fabI_3.

## beta-Oxidation (module M00087, complete in this genome)
1) Palmitoyl-CoA <=> trans-Hexadec-2-enoyl-CoA. Palmitoyl-CoA + FAD <=> trans-Hexadec-2-enoyl-CoA + FADH2 (R01279, EC 1.3.8.7, 1.3.8.8). Catalysed by acyl-CoA dehydrogenase: mmgC_2 (LA6_003112), bbsG_1 (LA6_004186), mmgC_8 (LA6_005215), LA6_005400, bbsG_2 (LA6_005428), acdA_3 (LA6_005618); long-chain-acyl-CoA dehydrogenase: mmgC_5 (LA6_003797), mmgC_9 (LA6_005416), mmgC_10 (LA6_005417).
2) trans-Hexadec-2-enoyl-CoA <=> (S)-3-Hydroxyhexadecanoyl-CoA. (S)-3-Hydroxyhexadecanoyl-CoA <=> trans-Hexadec-2-enoyl-CoA + H2O (R04738, EC 4.2.1.17). Catalysed by 3-hydroxyacyl-CoA dehydrogenase / enoyl-CoA hydratase / 3-hydroxybutyryl-CoA epimerase: fadJ (LA6_003803), fadB_2 (LA6_005412); 3-hydroxyacyl-CoA dehydrogenase / enoyl-CoA hydratase / 3-hydroxybutyryl-CoA epimerase / enoyl-CoA isomerase: fadB_3 (LA6_005415).
3) (S)-3-Hydroxyhexadecanoyl-CoA <=> 3-Oxopalmitoyl-CoA. (S)-3-Hydroxyhexadecanoyl-CoA + NAD+ <=> 3-Oxopalmitoyl-CoA + NADH + H+ (R04737, EC 1.1.1.35). Catalysed by 3-hydroxyacyl-CoA dehydrogenase / enoyl-CoA hydratase / 3-hydroxybutyryl-CoA epimerase: fadJ, fadB_2; 3-hydroxyacyl-CoA dehydrogenase / enoyl-CoA hydratase / 3-hydroxybutyryl-CoA epimerase / enoyl-CoA isomerase: fadB_3; 3-hydroxyacyl-CoA dehydrogenase: fadB_1 (LA6_004674), fadB_4 (LA6_005876).
4) 3-Oxopalmitoyl-CoA <=> Tetradecanoyl-CoA + Acetyl-CoA. Tetradecanoyl-CoA + Acetyl-CoA <=> CoA + 3-Oxopalmitoyl-CoA (R03991, EC 2.3.1.16). Catalysed by acetyl-CoA acyltransferase: fadA_2 (LA6_002704), fadA_5 (LA6_005424).
5) Tetradecanoyl-CoA <=> trans-Tetradec-2-enoyl-CoA. Tetradecanoyl-CoA + FAD <=> trans-Tetradec-2-enoyl-CoA + FADH2 (R03990, EC 1.3.8.7, 1.3.8.8). Catalysed by acyl-CoA dehydrogenase: mmgC_2, bbsG_1, mmgC_8, LA6_005400, bbsG_2, acdA_3; long-chain-acyl-CoA dehydrogenase: mmgC_5, mmgC_9, mmgC_10.
6) trans-Tetradec-2-enoyl-CoA <=> (S)-3-Hydroxytetradecanoyl-CoA. (S)-3-Hydroxytetradecanoyl-CoA <=> trans-Tetradec-2-enoyl-CoA + H2O (R04740, EC 4.2.1.17). Catalysed by 3-hydroxyacyl-CoA dehydrogenase / enoyl-CoA hydratase / 3-hydroxybutyryl-CoA epimerase: fadJ, fadB_2; 3-hydroxyacyl-CoA dehydrogenase / enoyl-CoA hydratase / 3-hydroxybutyryl-CoA epimerase / enoyl-CoA isomerase: fadB_3.
7) (S)-3-Hydroxytetradecanoyl-CoA <=> 3-Oxotetradecanoyl-CoA. (S)-3-Hydroxytetradecanoyl-CoA + NAD+ <=> 3-Oxotetradecanoyl-CoA + NADH (R04739, EC 1.1.1.35). Catalysed by 3-hydroxyacyl-CoA dehydrogenase / enoyl-CoA hydratase / 3-hydroxybutyryl-CoA epimerase: fadJ, fadB_2; 3-hydroxyacyl-CoA dehydrogenase / enoyl-CoA hydratase / 3-hydroxybutyryl-CoA epimerase / enoyl-CoA isomerase: fadB_3; 3-hydroxyacyl-CoA dehydrogenase: fadB_1, fadB_4.
8) 3-Oxotetradecanoyl-CoA <=> Lauroyl-CoA + Acetyl-CoA. Lauroyl-CoA + Acetyl-CoA <=> CoA + 3-Oxotetradecanoyl-CoA (R03858, EC 2.3.1.16). Catalysed by acetyl-CoA acyltransferase: fadA_2, fadA_5.
9) Lauroyl-CoA <=> 2-trans-Dodecenoyl-CoA. Lauroyl-CoA + FAD <=> 2-trans-Dodecenoyl-CoA + FADH2 (R03857, EC 1.3.8.7, 1.3.8.8). Catalysed by acyl-CoA dehydrogenase: mmgC_2, bbsG_1, mmgC_8, LA6_005400, bbsG_2, acdA_3; long-chain-acyl-CoA dehydrogenase: mmgC_5, mmgC_9, mmgC_10.
10) 2-trans-Dodecenoyl-CoA <=> (S)-3-Hydroxydodecanoyl-CoA. (S)-3-Hydroxydodecanoyl-CoA <=> 2-trans-Dodecenoyl-CoA + H2O (R04170, EC 4.2.1.17). Catalysed by 3-hydroxyacyl-CoA dehydrogenase / enoyl-CoA hydratase / 3-hydroxybutyryl-CoA epimerase: fadJ, fadB_2; 3-hydroxyacyl-CoA dehydrogenase / enoyl-CoA hydratase / 3-hydroxybutyryl-CoA epimerase / enoyl-CoA isomerase: fadB_3.
11) (S)-3-Hydroxydodecanoyl-CoA <=> 3-Oxododecanoyl-CoA. (S)-3-Hydroxydodecanoyl-CoA + NAD+ <=> 3-Oxododecanoyl-CoA + NADH + H+ (R04741, EC 1.1.1.35). Catalysed by 3-hydroxyacyl-CoA dehydrogenase / enoyl-CoA hydratase / 3-hydroxybutyryl-CoA epimerase: fadJ, fadB_2; 3-hydroxyacyl-CoA dehydrogenase / enoyl-CoA hydratase / 3-hydroxybutyryl-CoA epimerase / enoyl-CoA isomerase: fadB_3; 3-hydroxyacyl-CoA dehydrogenase: fadB_1, fadB_4.
12) 3-Oxododecanoyl-CoA <=> Decanoyl-CoA + Acetyl-CoA. Decanoyl-CoA + Acetyl-CoA <=> CoA + 3-Oxododecanoyl-CoA (R04742, EC 2.3.1.16). Catalysed by acetyl-CoA acyltransferase: fadA_2, fadA_5.
13) Decanoyl-CoA <=> trans-Dec-2-enoyl-CoA. Decanoyl-CoA + FAD <=> trans-Dec-2-enoyl-CoA + FADH2 (R04754, EC 1.3.8.7, 1.3.8.8). Catalysed by acyl-CoA dehydrogenase: mmgC_2, bbsG_1, mmgC_8, LA6_005400, bbsG_2, acdA_3; long-chain-acyl-CoA dehydrogenase: mmgC_5, mmgC_9, mmgC_10.
14) trans-Dec-2-enoyl-CoA <=> (S)-Hydroxydecanoyl-CoA. (S)-Hydroxydecanoyl-CoA <=> trans-Dec-2-enoyl-CoA + H2O (R04744, EC 4.2.1.17). Catalysed by 3-hydroxyacyl-CoA dehydrogenase / enoyl-CoA hydratase / 3-hydroxybutyryl-CoA epimerase: fadJ, fadB_2; 3-hydroxyacyl-CoA dehydrogenase / enoyl-CoA hydratase / 3-hydroxybutyryl-CoA epimerase / enoyl-CoA isomerase: fadB_3.
15) (S)-Hydroxydecanoyl-CoA <=> 3-Oxodecanoyl-CoA. (S)-Hydroxydecanoyl-CoA + NAD+ <=> 3-Oxodecanoyl-CoA + NADH + H+ (R04743, EC 1.1.1.35). Catalysed by 3-hydroxyacyl-CoA dehydrogenase: fadB_1, fadB_4.
16) 3-Oxodecanoyl-CoA <=> Octanoyl-CoA + Acetyl-CoA. Octanoyl-CoA + Acetyl-CoA <=> CoA + 3-Oxodecanoyl-CoA (R03778, EC 2.3.1.16). Catalysed by acetyl-CoA acyltransferase: fadA_2, fadA_5.
17) Octanoyl-CoA <=> trans-Oct-2-enoyl-CoA. Octanoyl-CoA + FAD <=> trans-Oct-2-enoyl-CoA + FADH2 (R03777, EC 1.3.8.7, 1.3.8.8). Catalysed by acyl-CoA dehydrogenase: mmgC_2, bbsG_1, mmgC_8, LA6_005400, bbsG_2, acdA_3; long-chain-acyl-CoA dehydrogenase: mmgC_5, mmgC_9, mmgC_10.
18) trans-Oct-2-enoyl-CoA <=> (S)-3-Hydroxyoctanoyl-CoA. (S)-3-Hydroxyoctanoyl-CoA <=> trans-Oct-2-enoyl-CoA + H2O (R04746, EC 4.2.1.17). Catalysed by 3-hydroxyacyl-CoA dehydrogenase / enoyl-CoA hydratase / 3-hydroxybutyryl-CoA epimerase: fadJ, fadB_2; 3-hydroxyacyl-CoA dehydrogenase / enoyl-CoA hydratase / 3-hydroxybutyryl-CoA epimerase / enoyl-CoA isomerase: fadB_3.
19) (S)-3-Hydroxyoctanoyl-CoA <=> 3-Oxooctanoyl-CoA. (S)-3-Hydroxyoctanoyl-CoA + NAD+ <=> 3-Oxooctanoyl-CoA + NADH + H+ (R04745, EC 1.1.1.35). Catalysed by 3-hydroxyacyl-CoA dehydrogenase / enoyl-CoA hydratase / 3-hydroxybutyryl-CoA epimerase: fadJ, fadB_2; 3-hydroxyacyl-CoA dehydrogenase / enoyl-CoA hydratase / 3-hydroxybutyryl-CoA epimerase / enoyl-CoA isomerase: fadB_3; 3-hydroxyacyl-CoA dehydrogenase: fadB_1, fadB_4.
20) 3-Oxooctanoyl-CoA <=> Hexanoyl-CoA + Acetyl-CoA. Hexanoyl-CoA + Acetyl-CoA <=> CoA + 3-Oxooctanoyl-CoA (R04747, EC 2.3.1.16). Catalysed by acetyl-CoA acyltransferase: fadA_2, fadA_5.
21) Hexanoyl-CoA <=> trans-Hex-2-enoyl-CoA. Hexanoyl-CoA + FAD <=> trans-Hex-2-enoyl-CoA + FADH2 (R04751, EC 1.3.8.7, 1.3.8.8). Catalysed by acyl-CoA dehydrogenase: mmgC_2, bbsG_1, mmgC_8, LA6_005400, bbsG_2, acdA_3; long-chain-acyl-CoA dehydrogenase: mmgC_5, mmgC_9, mmgC_10.
22) trans-Hex-2-enoyl-CoA <=> (S)-Hydroxyhexanoyl-CoA. (S)-Hydroxyhexanoyl-CoA <=> trans-Hex-2-enoyl-CoA + H2O (R04749, EC 4.2.1.17). Catalysed by 3-hydroxyacyl-CoA dehydrogenase / enoyl-CoA hydratase / 3-hydroxybutyryl-CoA epimerase: fadJ, fadB_2; 3-hydroxyacyl-CoA dehydrogenase / enoyl-CoA hydratase / 3-hydroxybutyryl-CoA epimerase / enoyl-CoA isomerase: fadB_3.
23) (S)-Hydroxyhexanoyl-CoA <=> 3-Oxohexanoyl-CoA. (S)-Hydroxyhexanoyl-CoA + NAD+ <=> 3-Oxohexanoyl-CoA + NADH + H+ (R04748, EC 1.1.1.35). Catalysed by 3-hydroxyacyl-CoA dehydrogenase / enoyl-CoA hydratase / 3-hydroxybutyryl-CoA epimerase: fadJ, fadB_2; 3-hydroxyacyl-CoA dehydrogenase / enoyl-CoA hydratase / 3-hydroxybutyryl-CoA epimerase / enoyl-CoA isomerase: fadB_3; 3-hydroxyacyl-CoA dehydrogenase: fadB_1, fadB_4.
24) 3-Oxohexanoyl-CoA <=> Butanoyl-CoA + Acetyl-CoA. Acetyl-CoA + Butanoyl-CoA <=> CoA + 3-Oxohexanoyl-CoA (R01177, EC 2.3.1.16, 2.3.1.9). Catalysed by acetyl-CoA C-acetyltransferase: pcaF (LA6_000158), bktB (LA6_000357), phbA (LA6_000956), fadA_1 (LA6_001250), fadA_3 (LA6_003799), fadA_4 (LA6_005413); acetyl-CoA acyltransferase: fadA_2, fadA_5.
25) Butanoyl-CoA <=> Crotonoyl-CoA. Butanoyl-CoA + FAD <=> FADH2 + Crotonoyl-CoA (R01175, EC 1.3.8.7). Catalysed by acyl-CoA dehydrogenase: mmgC_2, bbsG_1, mmgC_8, LA6_005400, bbsG_2, acdA_3.
26) Crotonoyl-CoA <=> (S)-3-Hydroxybutanoyl-CoA. (S)-3-Hydroxybutanoyl-CoA <=> Crotonoyl-CoA + H2O (R03026, EC 4.2.1.150, 4.2.1.17). Catalysed by short-chain-enoyl-CoA hydratase: echA8_5 (LA6_005303); 3-hydroxyacyl-CoA dehydrogenase / enoyl-CoA hydratase / 3-hydroxybutyryl-CoA epimerase: fadJ, fadB_2; 3-hydroxyacyl-CoA dehydrogenase / enoyl-CoA hydratase / 3-hydroxybutyryl-CoA epimerase / enoyl-CoA isomerase: fadB_3.
27) (S)-3-Hydroxybutanoyl-CoA <=> Acetoacetyl-CoA. (S)-3-Hydroxybutanoyl-CoA + NAD+ <=> Acetoacetyl-CoA + NADH + H+ (R01975, EC 1.1.1.35). Catalysed by 3-hydroxyacyl-CoA dehydrogenase / enoyl-CoA hydratase / 3-hydroxybutyryl-CoA epimerase: fadJ, fadB_2; 3-hydroxyacyl-CoA dehydrogenase / enoyl-CoA hydratase / 3-hydroxybutyryl-CoA epimerase / enoyl-CoA isomerase: fadB_3; 3-hydroxyacyl-CoA dehydrogenase: fadB_1, fadB_4.
28) Acetoacetyl-CoA <=> Acetyl-CoA. 2 Acetyl-CoA <=> CoA + Acetoacetyl-CoA (R00238, EC 2.3.1.16, 2.3.1.9). Catalysed by acetyl-CoA C-acetyltransferase: pcaF, bktB, phbA, fadA_1, fadA_3, fadA_4; acetyl-CoA acyltransferase: fadA_2, fadA_5.

## Citrate cycle (TCA cycle, Krebs cycle) (module M00009, complete in this genome)
1) Acetyl-CoA + Oxaloacetate <=> Citrate. Citrate + CoA <=> Acetyl-CoA + H2O + Oxaloacetate (R00351, EC 2.3.3.1). Catalysed by citrate synthase: gltA_2 (LA6_002053).
2) Citrate <=> Isocitrate. Citrate <=> cis-Aconitate + H2O (R01325, EC 4.2.1.3). Catalysed by aconitate hydratase 2 / 2-methylisocitrate dehydratase: acnB (LA6_006379); aconitate hydratase A / 2-methylisocitrate dehydratase: acnA (LA6_002345). Then: Isocitrate <=> cis-Aconitate + H2O (R01900, EC 4.2.1.3). Catalysed by aconitate hydratase 2 / 2-methylisocitrate dehydratase: acnB; aconitate hydratase A / 2-methylisocitrate dehydratase: acnA. Alternatively: Citrate <=> Isocitrate (R01324, EC 4.2.1.3). Catalysed by aconitate hydratase 2 / 2-methylisocitrate dehydratase: acnB; aconitate hydratase A / 2-methylisocitrate dehydratase: acnA.
3) Isocitrate <=> 2-Oxoglutarate. Isocitrate + NADP+ <=> Oxalosuccinate + NADPH + H+ (R01899, EC 1.1.1.42). Catalysed by isocitrate dehydrogenase: icd_1 (LA6_002434), icd_2 (LA6_002934). Then: Oxalosuccinate <=> 2-Oxoglutarate + CO2 (R00268, EC 1.1.1.42). Catalysed by isocitrate dehydrogenase: icd_1, icd_2. Alternatively: Isocitrate + NADP+ <=> 2-Oxoglutarate + CO2 + NADPH + H+ (R00267, EC 1.1.1.42). Catalysed by isocitrate dehydrogenase: icd_1, icd_2.
4) 2-Oxoglutarate + Enzyme N6-(lipoyl)lysine => [Dihydrolipoyllysine-residue succinyltransferase] S-succinyldihydrolipoyllysine. 2-Oxoglutarate + Thiamin diphosphate <=> 3-Carboxy-1-hydroxypropyl-ThPP + CO2 (R00621, EC 1.2.4.2). Catalysed by 2-oxoglutarate dehydrogenase E1 component: sucA (LA6_000976). Then: 3-Carboxy-1-hydroxypropyl-ThPP + Enzyme N6-(lipoyl)lysine <=> [Dihydrolipoyllysine-residue succinyltransferase] S-succinyldihydrolipoyllysine + Thiamin diphosphate (R03316, EC 1.2.4.2). Catalysed by 2-oxoglutarate dehydrogenase E1 component: sucA. Alternatively: 2-Oxoglutarate + Enzyme N6-(lipoyl)lysine <=> [Dihydrolipoyllysine-residue succinyltransferase] S-succinyldihydrolipoyllysine + CO2 (R01700, EC 1.2.4.2). Catalysed by 2-oxoglutarate dehydrogenase E1 component: sucA.
5) [Dihydrolipoyllysine-residue succinyltransferase] S-succinyldihydrolipoyllysine => Succinyl-CoA + Enzyme N6-(dihydrolipoyl)lysine. Succinyl-CoA + Enzyme N6-(dihydrolipoyl)lysine <=> CoA + [Dihydrolipoyllysine-residue succinyltransferase] S-succinyldihydrolipoyllysine (R02570, EC 2.3.1.61). Catalysed by 2-oxoglutarate dehydrogenase E2 component (dihydrolipoamide succinyltransferase): sucB (LA6_000975).
6) Enzyme N6-(dihydrolipoyl)lysine <=> Enzyme N6-(lipoyl)lysine. Enzyme N6-(dihydrolipoyl)lysine + NAD+ <=> Enzyme N6-(lipoyl)lysine + NADH + H+ (R07618, EC 1.8.1.4). Catalysed by dihydrolipoyl dehydrogenase: lpd3 (LA6_000972), lpd (LA6_002011).
7) Succinyl-CoA <=> Succinate. ATP + Succinate + CoA <=> ADP + Orthophosphate + Succinyl-CoA (R00405, EC 6.2.1.5). Catalysed by succinyl-CoA synthetase alpha subunit: sucD_1 (LA6_000978), sucD_3 (LA6_005532), sucD_4 (LA6_005538); succinyl-CoA synthetase beta subunit: sucC_1 (LA6_000980), sucC_3 (LA6_005533), sucC_4 (LA6_005539).
8) Succinate <=> Fumarate. Quinone + Succinate <=> Hydroquinone + Fumarate (R02164, EC 1.3.5.1). Catalysed by succinate dehydrogenase flavoprotein subunit: sdhA (LA6_000995); succinate dehydrogenase iron-sulfur subunit: sdhB (LA6_000997); succinate dehydrogenase cytochrome b subunit: sdhC (LA6_000993); succinate dehydrogenase membrane anchor subunit: LA6_000994.
9) Fumarate <=> (S)-Malate. (S)-Malate <=> Fumarate + H2O (R01082, EC 4.2.1.2). Catalysed by fumarate hydratase, class II: fumC_1 (LA6_003275), fumC_2 (LA6_005721).
10) (S)-Malate <=> Oxaloacetate. (S)-Malate + NAD+ <=> Oxaloacetate + NADH + H+ (R00342, EC 1.1.1.37). Catalysed by malate dehydrogenase: mdh (LA6_000984).

## Ethylmalonyl pathway (module M00373, complete in this genome)
1) Acetyl-CoA <=> Acetoacetyl-CoA. Reaction R00238 (pcaF, bktB, phbA, fadA_1, fadA_3, fadA_4, fadA_2, fadA_5), as in step 28 of module M00087.
2) Acetoacetyl-CoA <=> (R)-3-Hydroxybutanoyl-CoA. Reaction R01977. No gene is listed for this step.
3) (R)-3-Hydroxybutanoyl-CoA <=> Crotonoyl-CoA. (R)-3-Hydroxybutanoyl-CoA <=> Crotonoyl-CoA + H2O (R03027, EC 4.2.1.55). Catalysed by 3-hydroxybutyryl-CoA dehydratase: phaJ_1 (LA6_003912).
4) Crotonoyl-CoA <=> (2S)-Ethylmalonyl-CoA. (2S)-Ethylmalonyl-CoA + NADP+ <=> Crotonoyl-CoA + CO2 + NADPH + H+ (R09291, EC 1.3.1.85). Catalysed by crotonyl-CoA carboxylase/reductase: ccrA2 (LA6_001003).
5) (2S)-Ethylmalonyl-CoA <=> (2R)-Ethylmalonyl-CoA (R09979, EC 5.1.99.1). Catalysed by methylmalonyl-CoA/ethylmalonyl-CoA epimerase: LA6_003856.
6) (2R)-Ethylmalonyl-CoA <=> (2S)-Methylsuccinyl-CoA (R09292, EC 5.4.99.63). Catalysed by ethylmalonyl-CoA mutase: scpA_1 (LA6_001002).
7) (2S)-Methylsuccinyl-CoA <=> 2-Methylfumaryl-CoA. (2S)-Methylsuccinyl-CoA + Electron-transferring flavoprotein <=> 2-Methylfumaryl-CoA + Reduced electron-transferring flavoprotein (R09293, EC 1.3.8.12). Catalysed by (2S)-methylsuccinyl-CoA dehydrogenase: mmgC_6 (LA6_004420).
8) 2-Methylfumaryl-CoA <=> L-erythro-3-Methylmalyl-CoA. L-erythro-3-Methylmalyl-CoA <=> 2-Methylfumaryl-CoA + H2O (R05076, EC 4.2.1.148). Catalysed by 2-methylfumaryl-CoA hydratase: LA6_000991.
9) L-erythro-3-Methylmalyl-CoA <=> Propanoyl-CoA + Glyoxylate. Propanoyl-CoA + Glyoxylate <=> L-erythro-3-Methylmalyl-CoA (R00934, EC 4.1.3.24). Catalysed by malyl-CoA/(S)-citramalyl-CoA lyase: mcl1_1 (LA6_000568), mcl1_2 (LA6_004253).
10) Glyoxylate <=> L-Malyl-CoA. L-Malyl-CoA <=> Acetyl-CoA + Glyoxylate (R00473, EC 4.1.3.24). Catalysed by malyl-CoA/(S)-citramalyl-CoA lyase: mcl1_1, mcl1_2.
11) L-Malyl-CoA <=> (S)-Malate. Reaction R10612. No gene is listed for this step.
12) From the product of step 9: Propanoyl-CoA <=> (S)-Methylmalonyl-CoA. ATP + Propanoyl-CoA + HCO3- <=> ADP + Orthophosphate + (S)-Methylmalonyl-CoA (R01859, EC 6.4.1.3). Catalysed by propionyl-CoA carboxylase alpha subunit: accA1_1 (LA6_001398); propionyl-CoA carboxylase beta subunit: accD5 (LA6_001392).
13) (S)-Methylmalonyl-CoA <=> (R)-Methylmalonyl-CoA. (R)-Methylmalonyl-CoA <=> (S)-Methylmalonyl-CoA (R02765, EC 5.1.99.1). Catalysed by methylmalonyl-CoA/ethylmalonyl-CoA epimerase: LA6_003856.
14) (R)-Methylmalonyl-CoA <=> Succinyl-CoA (R00833, EC 5.4.99.2). Catalysed by methylmalonyl-CoA mutase: scpA_2 (LA6_001402).

## Valine/isoleucine biosynthesis, pyruvate => valine / 2-oxobutanoate => isoleucine (module M00019, complete in this genome)
1) Pyruvate <=> (S)-2-Acetolactate. (S)-2-Acetolactate + CO2 <=> 2 Pyruvate (R00226, EC 2.2.1.6). Catalysed by acetolactate synthase I/II/III large subunit: aruI (LA6_001713), ilvX (LA6_002107), ilvG (LA6_002946), ilvI (LA6_003458), alsS (LA6_004624), budB (LA6_005015); acetolactate synthase I/III small subunit: ilvH (LA6_003460).
2) (S)-2-Acetolactate <=> 3-Hydroxy-3-methyl-2-oxobutanoic acid (R05071, EC 1.1.1.86). Catalysed by ketol-acid reductoisomerase: ilvC (LA6_001537).
3) 3-Hydroxy-3-methyl-2-oxobutanoic acid => (R)-2,3-Dihydroxy-3-methylbutanoate. (R)-2,3-Dihydroxy-3-methylbutanoate + NADP+ <=> 3-Hydroxy-3-methyl-2-oxobutanoic acid + NADPH + H+ (R04440, EC 1.1.1.86). Catalysed by ketol-acid reductoisomerase: ilvC.
* Alternative to steps 2-3: (S)-2-Acetolactate => (R)-2,3-Dihydroxy-3-methylbutanoate. (R)-2,3-Dihydroxy-3-methylbutanoate + NADP+ <=> (S)-2-Acetolactate + NADPH + H+ (R04439, EC 1.1.1.86). Catalysed by ketol-acid reductoisomerase: ilvC.
4) (R)-2,3-Dihydroxy-3-methylbutanoate <=> 3-Methyl-2-oxobutanoic acid. (R)-2,3-Dihydroxy-3-methylbutanoate <=> 3-Methyl-2-oxobutanoic acid + H2O (R04441, EC 4.2.1.9). Catalysed by dihydroxy-acid dehydratase: ilvD_1 (LA6_005279), ilvD_2 (LA6_006410).
5) 3-Methyl-2-oxobutanoic acid <=> L-Valine. L-Valine + 2-Oxoglutarate <=> 3-Methyl-2-oxobutanoic acid + L-Glutamate (R01214, EC 2.6.1.42). Catalysed by branched-chain amino acid aminotransferase: ilvE_1 (LA6_001018), ilvE_2 (LA6_004927), ilvE_3 (LA6_005090).
6) New starting compound: 2-Oxobutanoate <=> (S)-2-Aceto-2-hydroxybutanoate. Pyruvate + 2-Oxobutanoate <=> (S)-2-Aceto-2-hydroxybutanoate + CO2 (R08648, EC 2.2.1.6). Catalysed by acetolactate synthase I/II/III large subunit: aruI, ilvX, ilvG, ilvI, alsS, budB; acetolactate synthase I/III small subunit: ilvH.
7) (S)-2-Aceto-2-hydroxybutanoate <=> (R)-3-Hydroxy-3-methyl-2-oxopentanoate (R05069, EC 1.1.1.86). Catalysed by ketol-acid reductoisomerase: ilvC.
8) (R)-3-Hydroxy-3-methyl-2-oxopentanoate => (R)-2,3-Dihydroxy-3-methylpentanoate. (R)-2,3-Dihydroxy-3-methylpentanoate + NADP+ <=> (R)-3-Hydroxy-3-methyl-2-oxopentanoate + NADPH + H+ (R05068, EC 1.1.1.86). Catalysed by ketol-acid reductoisomerase: ilvC.
9) (R)-2,3-Dihydroxy-3-methylpentanoate <=> (S)-3-Methyl-2-oxopentanoic acid. (R)-2,3-Dihydroxy-3-methylpentanoate <=> (S)-3-Methyl-2-oxopentanoic acid + H2O (R05070, EC 4.2.1.9). Catalysed by dihydroxy-acid dehydratase: ilvD_1, ilvD_2.
10) (S)-3-Methyl-2-oxopentanoic acid <=> L-Isoleucine. L-Isoleucine + 2-Oxoglutarate <=> (S)-3-Methyl-2-oxopentanoic acid + L-Glutamate (R02199, EC 2.6.1.42). Catalysed by branched-chain amino acid aminotransferase: ilvE_1, ilvE_2, ilvE_3.

## De novo purine biosynthesis, PRPP + glutamine => IMP (module M00048, complete in this genome)
1) 5-Phospho-alpha-D-ribose 1-diphosphate + L-Glutamine <=> 5-Phosphoribosylamine. 5-Phosphoribosylamine + Diphosphate + L-Glutamate <=> L-Glutamine + 5-Phospho-alpha-D-ribose 1-diphosphate + H2O (R01072, EC 2.4.2.14). Catalysed by amidophosphoribosyltransferase: purF_2 (LA6_003510).
2) 5-Phosphoribosylamine <=> 5'-Phosphoribosylglycinamide. ATP + 5-Phosphoribosylamine + Glycine <=> ADP + Orthophosphate + 5'-Phosphoribosylglycinamide (R04144, EC 6.3.4.13). Catalysed by phosphoribosylamine---glycine ligase: purD (LA6_001506).
3) 5'-Phosphoribosylglycinamide <=> 5'-Phosphoribosyl-N-formylglycinamide. 10-Formyltetrahydrofolate + 5'-Phosphoribosylglycinamide <=> Tetrahydrofolate + 5'-Phosphoribosyl-N-formylglycinamide (R04325, EC 2.1.2.2). Catalysed by phosphoribosylglycinamide formyltransferase 1: purN (LA6_003301).
4) 5'-Phosphoribosyl-N-formylglycinamide <=> 2-(Formamido)-N1-(5'-phosphoribosyl)acetamidine. ATP + 5'-Phosphoribosyl-N-formylglycinamide + L-Glutamine + H2O <=> ADP + Orthophosphate + 2-(Formamido)-N1-(5'-phosphoribosyl)acetamidine + L-Glutamate (R04463, EC 6.3.5.3). Catalysed by phosphoribosylformylglycinamidine synthase subunit PurS: LA6_003288; phosphoribosylformylglycinamidine synthase subunit PurQ / glutaminase: purQ (LA6_003287); phosphoribosylformylglycinamidine synthase subunit PurL: purL (LA6_002039).
5) 2-(Formamido)-N1-(5'-phosphoribosyl)acetamidine <=> Aminoimidazole ribotide. ATP + 2-(Formamido)-N1-(5'-phosphoribosyl)acetamidine <=> ADP + Orthophosphate + Aminoimidazole ribotide (R04208, EC 6.3.3.1). Catalysed by phosphoribosylformylglycinamidine cyclo-ligase: purM (LA6_003302).
6) Aminoimidazole ribotide <=> 5-Carboxyamino-1-(5-phospho-D-ribosyl)imidazole. ATP + Aminoimidazole ribotide + HCO3- <=> ADP + Orthophosphate + 5-Carboxyamino-1-(5-phospho-D-ribosyl)imidazole (R07404, EC 6.3.4.18). Catalysed by 5-(carboxyamino)imidazole ribonucleotide synthase: purK (LA6_003895).
